ADP-L-glycero-beta-D-manno-heptose biosynthesis in an organism or community that the file does not name
Subsystem of UTI89 (AuReMe/MeneVal), a genome-scale metabolic model of an organism or community that the file does not name. It holds 5 reactions and 4 genes.

- D-sedoheptulose 7-phosphate -> D-glycero-D-manno-heptose 7-phosphate in the cytosol. phosphoheptose isomerase, encoded by UTI89_C0262.
- D-glycero-D-manno-heptose 7-phosphate + ATP -> H+ + D-glycero-β-D-manno-heptose 1,7-bisphosphate + ADP in the cytosol. ATP:D-glycero-beta-D-manno-heptose 7-phosphate 1-phosphotransferase, encoded by UTI89_C3488.
- D-glycero-β-D-manno-heptose 1,7-bisphosphate + H2O -> D-glycero-β-D-manno-heptose 1-phosphate + phosphate in the cytosol. D-glycero-D-manno-heptose 1,7-bisphosphate phosphatase, encoded by UTI89_C0216.
- H+ + D-glycero-β-D-manno-heptose 1-phosphate + ATP -> ADP-D-glycero-β-D-manno-heptose + diphosphate in the cytosol. ADP-heptose synthase, encoded by UTI89_C3488.
- ADP-D-glycero-β-D-manno-heptose -> ADP-L-glycero-β-D-manno-heptose in the cytosol. ADP-L-glycero-D-mannoheptose-6-epimerase, encoded by UTI89_C4164.